Citrate cycle (TCA cycle) - Campylobacter jejuni subsp. jejuni NCTC 11168-BN148
KEGG pathway cjb00020
Organism: Campylobacter jejuni subsp. jejuni NCTC 11168-BN148 (Prokaryotes > Bacteria > Campylobacterota > Campylobacter)
Derived from the reference map by orthology, which does not show that the pathway is active here.
Class: Metabolism > Carbohydrate metabolism

The citrate cycle (TCA cycle, Krebs cycle) is an important aerobic pathway for the final steps of the oxidation of carbohydrates and fatty acids. The cycle starts with acetyl-CoA, the activated form of acetate, derived from glycolysis and pyruvate oxidation for carbohydrates and from beta oxidation of fatty acids. The two-carbon acetyl group in acetyl-CoA is transferred to the four-carbon compound of oxaloacetate to form the six-carbon compound of citrate. In a series of reactions two carbons in citrate are oxidized to CO2 and the reaction pathway supplies NADH for use in the oxidative phosphorylation and other metabolic processes. The pathway also supplies important precursor metabolites including 2-oxoglutarate. At the end of the cycle the remaining four-carbon part is transformed back to oxaloacetate. According to the genome sequence data, many organisms seem to lack genes for the full cycle, but contain genes for specific segments.

Citrate cycle, first carbon oxidation, oxaloacetate => 2-oxoglutarate (module M00010, complete in this genome):
1. Oxaloacetate + Acetyl-CoA <=> Citrate. Citrate + CoA <=> Acetyl-CoA + H2O + Oxaloacetate (R00351, EC 2.3.3.1). Catalysed by citrate synthase: gltA (BN148_1682c).
2. Citrate <=> Isocitrate. Citrate <=> cis-Aconitate + H2O (R01325, EC 4.2.1.3). Catalysed by aconitate hydratase 2 / 2-methylisocitrate dehydratase: acnB (BN148_0835c). Then: Isocitrate <=> cis-Aconitate + H2O (R01900, EC 4.2.1.3). Catalysed by aconitate hydratase 2 / 2-methylisocitrate dehydratase: acnB. Alternatively: Citrate <=> Isocitrate (R01324, EC 4.2.1.3). Catalysed by aconitate hydratase 2 / 2-methylisocitrate dehydratase: acnB.
3. Isocitrate => 2-Oxoglutarate. Isocitrate + NADP+ <=> Oxalosuccinate + NADPH + H+ (R01899, EC 1.1.1.42). Catalysed by isocitrate dehydrogenase: icd (BN148_0531). Then: Oxalosuccinate <=> 2-Oxoglutarate + CO2 (R00268, EC 1.1.1.42). Catalysed by isocitrate dehydrogenase: icd. Alternatively: Isocitrate + NADP+ <=> 2-Oxoglutarate + CO2 + NADPH + H+ (R00267, EC 1.1.1.42). Catalysed by isocitrate dehydrogenase: icd.

Citrate cycle (TCA cycle, Krebs cycle) (module M00009, partly present):
1. Acetyl-CoA + Oxaloacetate <=> Citrate. Reaction R00351 (gltA), as in step 1 of module M00010.
2. Citrate <=> Isocitrate. Reaction R01325 (acnB), as in step 2 of module M00010. Then: Reaction R01900 (acnB), as in step 2 of module M00010. Alternatively: Reaction R01324 (acnB), as in step 2 of module M00010.
3. Isocitrate => 2-Oxoglutarate. Reaction R01899 (icd), as in step 3 of module M00010. Then: Reaction R00268 (icd), as in step 3 of module M00010. Alternatively: Reaction R00267 (icd), as in step 3 of module M00010.
4. 2-Oxoglutarate + Enzyme N6-(lipoyl)lysine => [Dihydrolipoyllysine-residue succinyltransferase] S-succinyldihydrolipoyllysine. Reaction R00621 then R03316 or R01700. No gene is listed for this step.
5. [Dihydrolipoyllysine-residue succinyltransferase] S-succinyldihydrolipoyllysine <=> Succinyl-CoA + Enzyme N6-(dihydrolipoyl)lysine. Reaction R02570. No gene is listed for this step.
6. Enzyme N6-(dihydrolipoyl)lysine <=> Enzyme N6-(lipoyl)lysine. Reaction R07618. No gene is listed for this step.
- Alternative to steps 4-5: 2-Oxoglutarate <=> Succinyl-CoA. 2 Reduced ferredoxin + Succinyl-CoA + CO2 + 2 H+ <=> 2 Oxidized ferredoxin + 2-Oxoglutarate + CoA (R01197, EC 1.2.7.11, 1.2.7.3). Catalysed by 2-oxoglutarate/2-oxoacid ferredoxin oxidoreductase subunit alpha: oorA (BN148_0536); 2-oxoglutarate/2-oxoacid ferredoxin oxidoreductase subunit beta: oorB (BN148_0537); 2-oxoglutarate ferredoxin oxidoreductase subunit delta: oorD (BN148_0535); 2-oxoglutarate ferredoxin oxidoreductase subunit gamma: oorC (BN148_0538).
7. Succinyl-CoA <=> Succinate. ATP + Succinate + CoA <=> ADP + Orthophosphate + Succinyl-CoA (R00405, EC 6.2.1.5). Catalysed by succinyl-CoA synthetase alpha subunit: sucD (BN148_0534); succinyl-CoA synthetase beta subunit: sucC (BN148_0533).
8. Succinate <=> Fumarate. Quinone + Succinate <=> Hydroquinone + Fumarate (R02164, EC 1.3.5.1). Catalysed by succinate dehydrogenase flavoprotein subunit: frdA (BN148_0409); succinate dehydrogenase iron-sulfur subunit: sdhB (BN148_0438); succinate dehydrogenase cytochrome b subunit: sdhC (BN148_0439); succinate dehydrogenase iron-sulfur subunit: frdB (BN148_0410); succinate dehydrogenase subunit C: frdC (BN148_0408).
9. Fumarate <=> (S)-Malate. (S)-Malate <=> Fumarate + H2O (R01082, EC 4.2.1.2). Catalysed by fumarate hydratase, class II: fumC (BN148_1364c).
10. (S)-Malate => Oxaloacetate. (S)-Malate + NAD+ <=> Oxaloacetate + NADH + H+ (R00342, EC 1.1.1.37). Catalysed by malate dehydrogenase: mdh (BN148_0532). Alternatively: (S)-Malate + Quinone <=> Oxaloacetate + Hydroquinone (R00361, EC 1.1.5.4). Catalysed by malate dehydrogenase (quinone): mqo (BN148_0393c).

Further reactions:
- Pyruvate <=> Acetyl-CoA. 2 Reduced ferredoxin + Acetyl-CoA + CO2 + 2 H+ <=> 2 Oxidized ferredoxin + Pyruvate + CoA (R01196, EC 1.2.7.1, 1.2.7.11). Catalysed by 2-oxoglutarate/2-oxoacid ferredoxin oxidoreductase subunit alpha: oorA; 2-oxoglutarate/2-oxoacid ferredoxin oxidoreductase subunit beta: oorB; pyruvate-ferredoxin/flavodoxin oxidoreductase: BN148_1476c.
- Oxaloacetate => Phosphoenolpyruvate. ATP + Oxaloacetate <=> ADP + Phosphoenolpyruvate + CO2 (R00341, EC 4.1.1.49). Catalysed by phosphoenolpyruvate carboxykinase (ATP): pckA (BN148_0932c).
- Pyruvate => Oxaloacetate. ATP + Pyruvate + HCO3- <=> ADP + Orthophosphate + Oxaloacetate (R00344, EC 6.4.1.1). Catalysed by pyruvate carboxylase subunit A: pycA (BN148_1037c); pyruvate carboxylase subunit B: pycB (BN148_0933c).

Compounds on the reference map, across all species:
Pyruvate; Acetyl-CoA; 2-Oxoglutarate; Oxaloacetate; Succinate; Thiamin diphosphate; Phosphoenolpyruvate; Succinyl-CoA; Fumarate; (S)-Malate; Citrate; Isocitrate; cis-Aconitate; 2-(alpha-Hydroxyethyl)thiamine diphosphate; Oxalosuccinate; 3-Carboxy-1-hydroxypropyl-ThPP; Enzyme N6-(lipoyl)lysine; Enzyme N6-(dihydrolipoyl)lysine; [Dihydrolipoyllysine-residue succinyltransferase] S-succinyldihydrolipoyllysine; [Dihydrolipoyllysine-residue acetyltransferase] S-acetyldihydrolipoyllysine

Modules complete in this genome:
- Citrate cycle, first carbon oxidation, oxaloacetate => 2-oxoglutarate (M00010)
- Gluconeogenesis, oxaloacetate => fructose-6P (M00003)
- Pyruvate oxidation, pyruvate => acetyl-CoA (M00307)

Related pathways:
- Glycolysis / Gluconeogenesis; Fatty acid biosynthesis; Oxidative phosphorylation; Arginine biosynthesis; Alanine, aspartate and glutamate metabolism; Valine, leucine and isoleucine degradation; Tyrosine metabolism; D-Amino acid metabolism; Glyoxylate and dicarboxylate metabolism
